# De Novo Triacylglycerol Biosynthesis TG(22:0/a-21:0/i-22:0) (SMP0102661, PW103701)

Organism: Mus musculus
Category: Metabolic

## Description
A triglyceride (TG, triacylglycerol, TAG, or triacylglyceride) is an ester derived from glycerol and three fatty acids. Triglycerides are the main constituents of body fat in humans and other animals, as well as vegetable fat. They are also present in the blood to enable the bidirectional transference of adipose fat and blood glucose from the liver, and are a major component of human skin oils (Wikipedia). De novo biosynthesis of triglycerides is also known as the phosphatidic acid pathway, and it is mainly associated with the liver and adipose tissue. All membrane-localized enzymes are coloured dark green in the image. First, dihydroxyacetone phosphate (or glycerone phosphate) from glycolysis is used by the cytosolic enzyme glycerol-3-phosphate dehydrogenase [NAD(+)] to synthesize sn-glycerol 3-phosphate. Second, the mitochondrial outer membrane enzyme glycerol-3-phosphate acyltransferase esterifies an acyl-group to the sn-1 position of sn-glycerol 3-phosphate to form 1-acyl-sn-glycerol 3-phosphate (lysophosphatidic acid or LPA). The next three steps are localized to the endoplasmic reticulum membrane. The enzyme 1-acyl-sn-glycerol-3-phosphate acyltransferase converts LPA into phosphatidic acid (1,2-diacyl-sn-glycerol 3-phosphate) by esterifying an acyl-group to the sn-2 position of the glycerol backbone. Next, magnesium-dependent phosphatidate phosphatase catalyzes the conversion of phosphatidic acid into diacylglycerol. Last, the enzyme diacylglycerol O-acyltransferase synthesizes triacylglycerol from diacylglycerol and a fatty acyl-CoA.

## Reactions
1. NADH + Dihydroxyacetone phosphate + Hydrogen Ion => NAD + Glycerol 3-phosphate; enzyme: Glycerol-3-phosphate dehydrogenase [NAD(+)], cytoplasmic (Gpd1)
2. Docosanoyl-CoA + Glycerol 3-phosphate => Coenzyme A + LPA(22:0/0:0); enzyme: Glycerol-3-phosphate acyltransferase 1, mitochondrial (Gpam)
3. Transport: LPA(22:0/0:0) [Mitochondrial Outer Membrane] => LPA(22:0/0:0) [Endoplasmic Reticulum Membrane]
4. Anteisoheneicosanoyl-CoA + LPA(22:0/0:0) => Coenzyme A + PA(22:0/a-21:0); enzyme: 1-acyl-sn-glycerol-3-phosphate acyltransferase beta (Agpat2)
5. Water + PA(22:0/a-21:0) => DG(22:0/a-21:0/0:0) + Phosphate; enzyme: Phosphatidate phosphatase LPIN1 (Lpin1)
6. DG(22:0/a-21:0/0:0) + Isodocosanoyl-CoA => Coenzyme A + TG(22:0/a-21:0/i-22:0); enzyme: Diacylglycerol O-acyltransferase 1 (Dgat1)

## Linked pathways
Glycolysis via Dihydroxyacetone phosphate

## Proteins
Diacylglycerol O-acyltransferase 1 (Dgat1, Q9Z2A7); Glycerol-3-phosphate acyltransferase 1, mitochondrial (Gpam, Q61586); Phosphatidate phosphatase LPIN1 (Lpin1, Q91ZP3); 1-acyl-sn-glycerol-3-phosphate acyltransferase beta (Agpat2, Q8K3K7); Glycerol-3-phosphate dehydrogenase [NAD(+)], cytoplasmic (Gpd1, P13707)

## Metabolites
Anteisoheneicosanoyl-CoA; Coenzyme A; DG(22:0/a-21:0/0:0); Dihydroxyacetone phosphate; Docosanoyl-CoA; Glycerol 3-phosphate; Hydrogen Ion; Isodocosanoyl-CoA; LPA(22:0/0:0); NAD; NADH; PA(22:0/a-21:0); Phosphate; TG(22:0/a-21:0/i-22:0); Water